A KEGG organism pathway
Organism: Acinetobacter sp. Z1 (Prokaryotes > Bacteria > other Gammaproteobacteria > Acinetobacter)
The steps and any description are KEGG's general ones. This genome's genes are matched to them by orthology.
Only part of this genome's gene assignments is listed here.

Reactions:
* Glycerone phosphate => D-Glyceraldehyde 3-phosphate. D-Glyceraldehyde 3-phosphate <=> Glycerone phosphate (R01015, EC 5.3.1.1). Catalysed by triosephosphate isomerase (TIM): tpiA (NGC85_15130).

Name of this pathway: Inositol phosphate metabolism - Acinetobacter sp. Z1
KEGG pathway acik00562
Class: Metabolism > Carbohydrate metabolism
